m2GEM (ssbio/Alveolar-Macrophage): genome-scale metabolic model of Homo sapiens
File m2GEM.mat in the GitHub repository ssbio/Alveolar-Macrophage.
Automatically generated model for M2Phase

The model has 8641 reactions, 6999 metabolites and 2241 genes. Metabolites by compartment: cytosol 2336, extracellular 1020, boundary 1020, mitochondria 768, endoplasmic reticulum 707, peroxisome 411, lysosome 341, Golgi apparatus 274, nucleus 121, inner mitochondria 1.

Subsystems (reactions, genes):
- Transport reactions: 2625, 506
- Exchange/demand reactions: 1019, 0
- Fatty acid oxidation: 329, 65
- Drug metabolism: 235, 48
- Bile acid biosynthesis: 196, 85
- Leukotriene metabolism: 150, 186
- Formation and hydrolysis of cholesterol esters: 132, 4
- Carnitine shuttle (endoplasmic reticular): 131, 6
- Nucleotide metabolism: 115, 148
- Arachidonic acid metabolism: 112, 98
- Sphingolipid metabolism: 111, 122
- Carnitine shuttle (mitochondrial): 107, 7
- Xenobiotics metabolism: 87, 79
- Purine metabolism: 85, 125
- Phenylalanine, tyrosine and tryptophan biosynthesis: 85, 101
- Inositol phosphate metabolism: 84, 98
- Glycerophospholipid metabolism: 82, 97
- Keratan sulfate degradation: 76, 13
- Glycerolipid metabolism: 74, 62
- N-glycan metabolism: 71, 69
- Pyrimidine metabolism: 69, 68
- Omega-3 fatty acid metabolism: 68, 50
- Fatty acid activation (cytosolic): 67, 15
- Acyl-CoA hydrolysis: 65, 8
- Steroid metabolism: 65, 71
- Arginine and proline metabolism: 59, 48
- Keratan sulfate biosynthesis: 59, 21
- Estrogen metabolism: 58, 64
- Folate metabolism: 58, 14
- Retinol metabolism: 56, 86
- Fatty acid activation (endoplasmic reticular): 55, 10
- Carnitine shuttle (cytosolic): 55, 3
- Glycine, serine and threonine metabolism: 54, 50
- Beta oxidation of even-chain fatty acids (mitochondrial): 50, 14
- Fatty acid biosynthesis: 49, 20
- Cholesterol metabolism: 49, 31
- Blood group biosynthesis: 49, 16
- Beta oxidation of even-chain fatty acids (peroxisomal): 47, 9
- Miscellaneous: 43, 68
- Chondroitin / heparan sulfate biosynthesis: 42, 42
- Chondroitin sulfate degradation: 40, 17
- Glycosphingolipid biosynthesis-lacto and neolacto series: 39, 25
- Starch and sucrose metabolism: 38, 28
- Beta oxidation of unsaturated fatty acids (n-9) (peroxisomal): 38, 9
- Vitamin E metabolism: 38, 42
- Valine, leucine, and isoleucine metabolism: 37, 42
- Omega-6 fatty acid metabolism: 37, 38
- Glycolysis / Gluconeogenesis: 35, 69
- Tyrosine metabolism: 35, 38
- Alanine, aspartate and glutamate metabolism: 34, 32
- Bile acid recycling: 33, 16
- Pyruvate metabolism: 32, 43
- Fatty acid biosynthesis (unsaturated): 32, 15
- Prostaglandin biosynthesis: 32, 36
- Tricarboxylic acid cycle and glyoxylate/dicarboxylate metabolism: 31, 47
- Fatty acid biosynthesis (even-chain): 31, 6
- Glycosphingolipid biosynthesis-ganglio series: 30, 20
- Fatty acid biosynthesis (odd-chain): 29, 1
- Beta oxidation of odd-chain fatty acids (mitochondrial): 29, 10
- Androgen metabolism: 29, 22
- Glycosylphosphatidylinositol (GPI)-anchor biosynthesis: 29, 23
- Heparan sulfate degradation: 29, 13
- Nicotinate and nicotinamide metabolism: 29, 42
- Cysteine and methionine metabolism: 27, 34
- Cholesterol biosynthesis 1 (Bloch pathway): 27, 19
- Amino sugar and nucleotide sugar metabolism: 26, 31
- Biopterin metabolism: 26, 12
- Lysine metabolism: 25, 44
- Vitamin D metabolism: 25, 10
- Pentose phosphate pathway: 21, 23
- Acylglycerides metabolism: 21, 37
- Aminoacyl-tRNA biosynthesis: 20, 20
- Fatty acid elongation (even-chain): 20, 15
- Beta oxidation of poly-unsaturated fatty acids (mitochondrial): 20, 11
- Beta oxidation of phytanic acid (peroxisomal): 19, 14
- Beta oxidation of di-unsaturated fatty acids (n-6) (peroxisomal): 19, 11
- Pantothenate and CoA metabolism: 19, 12
- Galactose metabolism: 18, 25
- Beta oxidation of di-unsaturated fatty acids (n-6) (mitochondrial): 18, 16
- Glycosphingolipid metabolism: 18, 66
- Isolated: 18, 37
- Glutathione metabolism: 17, 30
- Beta oxidation of unsaturated fatty acids (n-9) (mitochondrial): 17, 14
- Propanoate metabolism: 16, 38
- Linoleate metabolism: 16, 49
- Eicosanoid metabolism: 16, 27
- Cholesterol biosynthesis 3 (Kandustch-Russell pathway): 16, 9
- Porphyrin metabolism: 16, 17
- Fructose and mannose metabolism: 15, 22
- Histidine metabolism: 14, 45
- O-glycan metabolism: 14, 30
- Beta oxidation of unsaturated fatty acids (n-7) (mitochondrial): 14, 14
- Pentose and glucuronate interconversions: 13, 13
- Metabolism of other amino acids: 12, 9
- Fatty acid elongation (odd-chain): 12, 15
- Fatty acid desaturation (even-chain): 12, 5
- Beta oxidation of branched-chain fatty acids (mitochondrial): 12, 10
- Beta-alanine metabolism: 11, 19
- Glucocorticoid biosynthesis: 11, 6
- Biotin metabolism: 11, 2
- Serotonin and melatonin biosynthesis: 11, 27
- Vitamin B6 metabolism: 11, 6
- Terpenoid backbone biosynthesis: 10, 8
- Glycosphingolipid biosynthesis-globo series: 10, 13
- Pool reactions: 10, 4
- Ubiquinone synthesis: 9, 3
- Protein assembly: 8, 6
- Oxidative phosphorylation: 8, 61
- ROS detoxification: 8, 4
- Carnitine shuttle (peroxisomal): 8, 6
- Beta oxidation of unsaturated fatty acids (n-7) (peroxisomal): 8, 9
- Ether lipid metabolism: 8, 36
- Butanoate metabolism: 7, 15
- Tryptophan metabolism: 7, 16
- Protein degradation: 7, 19
- C5-branched dibasic acid metabolism: 7, 6
- Riboflavin metabolism: 6, 12
- Thiamine metabolism: 6, 6
- Artificial reactions: 6, 0
- Protein modification: 5, 5
- Sulfur metabolism: 5, 6
- Phosphatidylinositol phosphate metabolism: 5, 8
- Lipoic acid metabolism: 4, 3
- Cholesterol biosynthesis 2: 4, 3
- Ascorbate and aldarate metabolism: 4, 8
- Vitamin B12 metabolism: 3, 2
- Fatty acid desaturation (odd-chain): 2, 2
- Heme degradation: 2, 3
- Vitamin A metabolism: 2, 6
- Phenylalanine metabolism: 2, 3
- Peptide metabolism: 2, 0
- Beta oxidation of odd-chain fatty acids (peroxisomal): 1, 0
- Glyoxylate and dicarboxylate metabolism: 1, 2
- Vitamin B2 metabolism: 1, 1
- Fatty acid metabolism: 1, 3
- Pentose Phosphate Pathway: 1, 2

Biomass reaction Protein pool for biomass reaction: 0.0721 glycyl-tRNA(gly) + 0.0801 L-alanyl-tRNA(ala) + 0.0512 L-arginyl-tRNA(arg) + 0.0375 L-asparaginyl-tRNA(asn) + 0.0556 L-aspartyl-tRNA(asp) + 0.0183 L-cysteinyl-tRNA(cys) + 0.0428 L-glutaminyl-tRNA(gln) + 0.0783 L-glutamyl-tRNA(glu) + 0.0228 L-histidyl-tRNA(his) + 0.0442 L-isoleucyl-tRNA(ile) + 0.0911 L-leucyl-tRNA(leu) + 0.0719 L-lysyl-tRNA(lys) + 0.0222 L-methionyl-tRNA(met) + 0.0368 L-phenylalanyl-tRNA(phe) + 0.051 L-prolyl-tRNA(pro) + 0.0661 L-seryl-tRNA(ser) + 0.0535 L-threonyl-tRNA(thr) + 0.0098 L-tryptophanyl-tRNA(trp) + 0.0281 L-tyrosyl-tRNA(tyr) + 0.0667 L-valyl-tRNA(val) => 0.0801 tRNA(ala) + 0.0512 tRNA(arg) + 0.0375 tRNA(asn) + 0.0556 tRNA(asp) + 0.0183 tRNA(cys) + 0.0428 tRNA(gln) + 0.0783 tRNA(glu) + 0.0721 tRNA(gly) + 0.0228 tRNA(his) + 0.0442 tRNA(ile) + 0.0911 tRNA(leu) + 0.0719 tRNA(lys) + 0.0222 tRNA(met) + 0.0368 tRNA(phe) + 0.051 tRNA(pro) + 0.0661 tRNA(ser) + 0.0535 tRNA(thr) + 0.0098 tRNA(trp) + 0.0281 tRNA(tyr) + 0.0667 tRNA(val) + protein pool biomass

Biomass reaction Lipid pool for biomass reaction: 0.1155 cholesterol + 0.0115 cholesterol-ester pool + 0.0205 CL pool + 0.5029 PC-LD pool + 0.1905 PE-LD pool + 0.0692 PI pool + 0.019 PS-LD pool + 0.0613 SM pool + 0.0096 PG-CL pool => lipid pool biomass